One subsystem of SRR9205705.asm1 (Gibbons-Lab/2021_microbiome_course_data), a genome-scale metabolic model of an organism or community that the file does not name: 4 reactions and 2 genes.
The model file names no subsystems; reactions are grouped by the subsystem or pathway that their identifiers have in BiGG, VMH, KEGG or MetaCyc, so a group may be only a fragment of its pathway.

1. Cadmium  Cd2  transport out via proton antiport  cytosolexternal
   Cadmium [cytosol] + H+ [periplasm] => Cadmium [extracellular space] + H+ [cytosol]
   Genes: k141_59_54

2. Cadmium  Cd2  transport out via proton antiport  periplasmexternal
   Cadmium [periplasm] + H+ [periplasm] => Cadmium [extracellular space] + H+ [cytosol]
   Genes: k141_59_54

3. Zinc  Zn2  transport out via proton antiport  cytosolexternal
   H+ [periplasm] + Zinc [cytosol] => H+ [cytosol] + Zinc [extracellular space]
   Genes: k141_21_4 or k141_59_54

4. Zinc  Zn2  transport out via proton antiport  periplasmexternal
   H+ [periplasm] + Zinc [periplasm] => H+ [cytosol] + Zinc [extracellular space]
   Genes: k141_21_4 or k141_59_54

Genes: k141_59_54, k141_21_4

Subsystem: Heavy Metal Tolerance